Pathway: Pyrimidine metabolism - Staphylococcus aureus subsp. aureus MRSA252 (MRSA)
KEGG pathway sar00240
Organism: Staphylococcus aureus subsp. aureus MRSA252 (MRSA) (Prokaryotes > Bacteria > Bacilli > Staphylococcus)
Projected from a reference pathway through KEGG orthologs, so not all of it need apply to this organism.
Class: Metabolism > Nucleotide metabolism

Pyrimidine deoxyribonucleotide biosynthesis, UDP => dTTP (module M00938, complete in this genome):
1) UDP => dUDP. dUDP + Thioredoxin disulfide + H2O <=> Thioredoxin + UDP (R02018, EC 1.17.4.1). Catalysed by ribonucleoside-diphosphate reductase alpha chain: rir1 (SAR0785); ribonucleoside-diphosphate reductase beta chain: rir2 (SAR0786).
2) dUDP <=> dUTP. ATP + dUDP <=> ADP + dUTP (R02331, EC 2.7.4.6). Catalysed by nucleoside-diphosphate kinase: ndk (SAR1478).
3) dUTP => dUMP. dUTP + H2O <=> dUMP + Diphosphate (R02100, EC 3.6.1.23). Catalysed by dUTP diphosphatase: SAR2072.
4) dUMP => dTMP. dUMP + 5,10-Methylenetetrahydrofolate <=> Dihydrofolate + dTMP (R02101, EC 2.1.1.45). Catalysed by thymidylate synthase: thyA (SAR1440).
5) dTMP => dTDP. ATP + dTMP <=> ADP + dTDP (R02094, EC 2.7.4.9). Catalysed by dTMP kinase: tmk (SAR0483).
6) dTDP <=> dTTP. ATP + dTDP <=> ADP + dTTP (R02093, EC 2.7.4.6). Catalysed by nucleoside-diphosphate kinase: ndk.

Pyrimidine ribonucleotide biosynthesis, UMP => UDP/UTP,CDP/CTP (module M00052, complete in this genome):
1) UMP <=> UDP. ATP + UMP <=> ADP + UDP (R00158, EC 2.7.4.22). Catalysed by uridylate kinase: pyrH (SAR1234).
2) UDP <=> UTP. ATP + UDP <=> ADP + UTP (R00156, EC 2.7.4.6). Catalysed by nucleoside-diphosphate kinase: ndk.
3) UTP => CTP. ATP + UTP + Ammonia <=> ADP + Orthophosphate + CTP (R00571, EC 6.3.4.2). Catalysed by CTP synthase: pyrG (SAR2215). Alternatively: ATP + UTP + L-Glutamine + H2O <=> ADP + Orthophosphate + CTP + L-Glutamate (R00573, EC 6.3.4.2). Catalysed by CTP synthase: pyrG.
4) CTP <=> CDP. ATP + CDP <=> ADP + CTP (R00570, EC 2.7.4.6). Catalysed by nucleoside-diphosphate kinase: ndk.

Deoxyribonucleotide biosynthesis, ADP/GDP/CDP/UDP => dATP/dGTP/dCTP/dUTP (module M00053, complete in this genome):
1) ADP => dADP. dADP + Thioredoxin disulfide + H2O <=> Thioredoxin + ADP (R02017, EC 1.17.4.1). Catalysed by ribonucleoside-diphosphate reductase alpha chain: rir1; ribonucleoside-diphosphate reductase beta chain: rir2.
2) dADP => dATP. ATP + dADP <=> ADP + dATP (R01137, EC 2.7.4.6). Catalysed by nucleoside-diphosphate kinase: ndk.
3) New starting compound: GDP => dGDP. dGDP + Thioredoxin disulfide + H2O <=> GDP + Thioredoxin (R02019, EC 1.17.4.1). Catalysed by ribonucleoside-diphosphate reductase alpha chain: rir1; ribonucleoside-diphosphate reductase beta chain: rir2.
4) dGDP => dGTP. ATP + dGDP <=> ADP + dGTP (R01857, EC 2.7.4.6). Catalysed by nucleoside-diphosphate kinase: ndk.
5) New starting compound: CDP => dCDP. dCDP + Thioredoxin disulfide + H2O <=> Thioredoxin + CDP (R02024, EC 1.17.4.1). Catalysed by ribonucleoside-diphosphate reductase alpha chain: rir1; ribonucleoside-diphosphate reductase beta chain: rir2.
6) dCDP <=> dCTP. ATP + dCDP <=> ADP + dCTP (R02326, EC 2.7.4.6). Catalysed by nucleoside-diphosphate kinase: ndk.
7) New starting compound: UDP => dUDP. Reaction R02018 (rir1, rir2), as in step 1 of module M00938.
8) dUDP <=> dUTP. Reaction R02331 (ndk), as in step 2 of module M00938.

De novo pyrimidine biosynthesis, glutamine (+ PRPP) => UMP (module M00051, partly present):
1) L-Glutamine => Carbamoyl phosphate. 2 ATP + L-Glutamine + HCO3- + H2O <=> 2 ADP + Orthophosphate + L-Glutamate + Carbamoyl phosphate (R00575, EC 6.3.5.5). Catalysed by carbamoyl-phosphate synthase large subunit: pyrAB (SAR1179); carbamoyl-phosphate synthase small subunit: pyrAA (SAR1178).
2) Carbamoyl phosphate => N-Carbamoyl-L-aspartate. Carbamoyl phosphate + L-Aspartate <=> Orthophosphate + N-Carbamoyl-L-aspartate (R01397, EC 2.1.3.2). Catalysed by aspartate carbamoyltransferase catalytic subunit: pyrB (SAR1176).
3) N-Carbamoyl-L-aspartate <=> (S)-Dihydroorotate. (S)-Dihydroorotate + H2O <=> N-Carbamoyl-L-aspartate (R01993, EC 3.5.2.3). Catalysed by dihydroorotase: pyrC (SAR1177).
4) (S)-Dihydroorotate <=> Orotate. (S)-Dihydroorotate + Fumarate <=> Orotate + Succinate (R01867, EC 1.3.98.1). Catalysed by dihydroorotate dehydrogenase (fumarate): SAR2669.
5) Orotate + 5-Phospho-alpha-D-ribose 1-diphosphate <=> Orotidine 5'-phosphate. Orotidine 5'-phosphate + Diphosphate <=> Orotate + 5-Phospho-alpha-D-ribose 1-diphosphate (R01870, EC 2.4.2.10). Catalysed by orotate phosphoribosyltransferase: pyrE (SAR1181).
6) Orotidine 5'-phosphate => UMP. Orotidine 5'-phosphate <=> UMP + CO2 (R00965, EC 4.1.1.23). Catalysed by orotidine-5'-phosphate decarboxylase: pyrF (SAR1180).

Further reactions:
* Uracil => UMP. UMP + Diphosphate <=> Uracil + 5-Phospho-alpha-D-ribose 1-diphosphate (R00966, EC 2.4.2.9). Catalysed by uracil phosphoribosyltransferase: upp (SAR2200); pyrimidine operon attenuation protein / uracil phosphoribosyltransferase: pyrR (SAR1174).
* Uridine => UMP. ATP + Uridine <=> ADP + UMP (R00964, EC 2.7.1.48). Catalysed by uridine kinase: udk (SAR1690).
* Uracil <=> Pseudouridine 5'-phosphate. Uracil + D-Ribose 5-phosphate <=> Pseudouridine 5'-phosphate + H2O (R01055, EC 4.2.1.70). Catalysed by pseudouridylate synthase: SAR0309.
* Uridine => UMP. UTP + Uridine <=> UDP + UMP (R00967). Catalysed by uridine kinase: udk.
* Uridine => UMP. GTP + Uridine <=> GDP + UMP (R00968, EC 2.7.1.48). Catalysed by uridine kinase: udk.
* Uridine => UMP. ITP + Uridine <=> IDP + UMP (R00970). Catalysed by uridine kinase: udk.
* Uridine <=> Uracil. Uridine + Orthophosphate <=> Uracil + alpha-D-Ribose 1-phosphate (R01876, EC 2.4.2.2). Catalysed by pyrimidine-nucleoside phosphorylase: pyn (SAR2224).
* Uridine => UMP. dGTP + Uridine <=> dGDP + UMP (R01880). Catalysed by uridine kinase: udk.
* Uridine => UMP. dTTP + Uridine <=> dTDP + UMP (R02097). Catalysed by uridine kinase: udk.
* Uridine => UMP. dCTP + Uridine <=> dCDP + UMP (R02327). Catalysed by uridine kinase: udk.
* Uridine => UMP. dUTP + Uridine <=> dUDP + UMP (R02332). Catalysed by uridine kinase: udk.
* dUMP => dUDP. ATP + dUMP <=> ADP + dUDP (R02098, EC 2.7.4.9). Catalysed by dTMP kinase: tmk.
* Deoxyuridine => dUMP. ATP + Deoxyuridine <=> ADP + dUMP (R02099, EC 2.7.1.21). Catalysed by thymidine kinase: SAR2207.
* Deoxyuridine <=> Uracil. Deoxyuridine + Orthophosphate <=> Uracil + 2-Deoxy-D-ribose 1-phosphate (R02484, EC 2.4.2.2). Catalysed by pyrimidine-nucleoside phosphorylase: pyn.
* Thymidine => dTMP. ATP + Thymidine <=> ADP + dTMP (R01567, EC 2.7.1.21). Catalysed by thymidine kinase: SAR2207.
* Thymidine <=> Thymine + 2-Deoxy-D-ribose 1-phosphate. Thymidine + Orthophosphate <=> Thymine + 2-Deoxy-D-ribose 1-phosphate (R01570, EC 2.4.2.2). Catalysed by pyrimidine-nucleoside phosphorylase: pyn.
* UTP => dUTP. UTP + Formate <=> dUTP + CO2 + H2O (R11635, EC 1.1.98.6). Catalysed by ribonucleoside-triphosphate reductase (formate): nrdD (SAR2695).
* Cytosine <=> Cytidine. Cytidine + Orthophosphate <=> Cytosine + alpha-D-Ribose 1-phosphate (R02296, EC 2.4.2.2). Catalysed by pyrimidine-nucleoside phosphorylase: pyn.
* Cytidine => CMP. ATP + Cytidine <=> ADP + CMP (R00513, EC 2.7.1.48). Catalysed by uridine kinase: udk.
* Cytidine => CMP. UTP + Cytidine <=> UDP + CMP (R00516). Catalysed by uridine kinase: udk.
* CMP <=> CDP. ATP + CMP <=> ADP + CDP (R00512, EC 2.7.4.25). Catalysed by CMP/dCMP kinase: cmk (SAR1486).
* dCMP => dUMP. dCMP + H2O <=> dUMP + Ammonia (R01663, EC 3.5.4.12). Catalysed by dCMP deaminase: SAR1666.
* Deoxycytidine => dCMP. ATP + Deoxycytidine <=> ADP + dCMP (R01666, EC 2.7.1.74). Catalysed by deoxyadenosine/deoxycytidine kinase: SAR0561.
* dCMP <=> dCDP. ATP + dCMP <=> ADP + dCDP (R01665, EC 2.7.4.25). Catalysed by CMP/dCMP kinase: cmk.
* 2'-Deoxy-5-hydroxymethylcytidine-5'-diphosphate => 2'-Deoxy-5-hydroxymethylcytidine-5'-triphosphate. 2'-Deoxy-5-hydroxymethylcytidine-5'-diphosphate + ATP <=> 2'-Deoxy-5-hydroxymethylcytidine-5'-triphosphate + ADP (R00139, EC 2.7.4.6). Catalysed by nucleoside-diphosphate kinase: ndk.
* Deoxycytidine => Deoxyuridine. Deoxycytidine + H2O <=> Deoxyuridine + Ammonia (R02485, EC 3.5.4.5). Catalysed by cytidine deaminase: cdd (SAR1645).
* Cytidine => CMP. GTP + Cytidine <=> GDP + CMP (R00517, EC 2.7.1.48). Catalysed by uridine kinase: udk.
* Cytidine => CMP. dATP + Cytidine <=> dADP + CMP (R01548). Catalysed by uridine kinase: udk.
* Cytidine => Uridine. Cytidine + H2O <=> Uridine + Ammonia (R01878, EC 3.5.4.5). Catalysed by cytidine deaminase: cdd.
* Cytidine => CMP. dGTP + Cytidine <=> dGDP + CMP (R02091). Catalysed by uridine kinase: udk.
* Cytidine => CMP. dCTP + Cytidine <=> dCDP + CMP (R02371). Catalysed by uridine kinase: udk.
* Cytidine => CMP. dUTP + Cytidine <=> dUDP + CMP (R02372). Catalysed by uridine kinase: udk.
* CTP => dCTP. CTP + Formate <=> dCTP + CO2 + H2O (R11636, EC 1.1.98.6). Catalysed by ribonucleoside-triphosphate reductase (formate): nrdD.
* 2',3'-Cyclic UMP => 3'-UMP. 2',3'-Cyclic UMP + H2O <=> 3'-UMP (R03538, EC 3.1.4.16). Catalysed by 2',3'-cyclic-nucleotide 2'-phosphodiesterase / 3'-nucleotidase: SAR0147; 2',3'-cyclic-nucleotide 2'-phosphodiesterase: SAR1264.
* 3'-UMP => Uridine. 3'-UMP + H2O <=> Uridine + Orthophosphate (R01877, EC 3.1.3.6). Catalysed by 2',3'-cyclic-nucleotide 2'-phosphodiesterase / 3'-nucleotidase: SAR0147.
* 2',3'-Cyclic CMP => 3'-CMP. 2',3'-Cyclic CMP + H2O <=> 3'-CMP (R03929, EC 3.1.4.16). Catalysed by 2',3'-cyclic-nucleotide 2'-phosphodiesterase / 3'-nucleotidase: SAR0147; 2',3'-cyclic-nucleotide 2'-phosphodiesterase: SAR1264.
* 3'-CMP => Cytidine. 3'-CMP + H2O <=> Cytidine + Orthophosphate (R02370, EC 3.1.3.6). Catalysed by 2',3'-cyclic-nucleotide 2'-phosphodiesterase / 3'-nucleotidase: SAR0147.

Modules complete in this genome:
* Pyrimidine ribonucleotide biosynthesis, UMP => UDP/UTP,CDP/CTP (M00052)
* Deoxyribonucleotide biosynthesis, ADP/GDP/CDP/UDP => dATP/dGTP/dCTP/dUTP (M00053)
* Pyrimidine deoxyribonucleotide biosynthesis, UDP => dTTP (M00938)
